Terpenoid backbone biosynthesis in an organism or community that the file does not name
Subsystem of SRR9206189.asm1 (Gibbons-Lab/2021_microbiome_course_data), a genome-scale metabolic model of an organism or community that the file does not name. It holds 3 reactions and 3 genes.
The model file names no subsystems; reactions are grouped by the subsystem or pathway that their identifiers have in BiGG, VMH, KEGG or MetaCyc, so a group may be only a fragment of its pathway.

- Geranylgeranyl diphosphate + Isopentenyl diphosphate => All trans Pentaprenyl diphosphate + Diphosphate in the cytosol. Geranylgeranyltranstransferase (EC 2.5.1.81), encoded by k141_44_6 or k141_99_225.
- Isopentenyl diphosphate + All trans Pentaprenyl diphosphate => All trans Hexaprenyl diphosphate + Diphosphate in the cytosol. Trans pentaprenyltranstransferase (EC 2.5.1.-), encoded by k141_44_6.
- 2-C-methyl-D-erythritol 2,4-cyclodiphosphate + NADPH => 1-hydroxy-2-methyl-2-(E)-butenyl 4-diphosphate + H2O + NADP+ in the cytosol. 2C-methyl-D-erythritol 2,4 cyclodiphosphate dehydratase, encoded by k141_22_2.

Genes: k141_44_6, k141_99_225, k141_22_2